# Chloroalkane and chloroalkene degradation - Halomonas sp. GFAJ-1
KEGG pathway hag00625
Organism: Halomonas sp. GFAJ-1 (Prokaryotes > Bacteria > other Gammaproteobacteria > Halomonas)
Projected from a reference pathway through KEGG orthologs, so not all of it need apply to this organism.
Class: Metabolism > Xenobiotics biodegradation and metabolism

Reactions
* Chloroacetic acid => Glycolate. Chloroacetic acid + H2O <=> Glycolate + Hydrochloric acid (R05287, EC 3.8.1.2, 3.8.1.3). Catalysed by 2-haloacid dehalogenase: BB497_00040; haloacetate dehalogenase: BB497_07195.
* trans-3-Chloro-2-propene-1-ol => trans-3-Chloroallyl aldehyde. trans-3-Chloro-2-propene-1-ol + NAD+ <=> trans-3-Chloroallyl aldehyde + NADH + H+ (R05233, EC 1.1.1.1). Catalysed by S-(hydroxymethyl)glutathione dehydrogenase / alcohol dehydrogenase: BB497_16175.
* cis-3-Chloro-2-propene-1-ol => cis-3-Chloroallyl aldehyde. cis-3-Chloro-2-propene-1-ol + NAD+ <=> cis-3-Chloroallyl aldehyde + NADH + H+ (R05234, EC 1.1.1.1). Catalysed by S-(hydroxymethyl)glutathione dehydrogenase / alcohol dehydrogenase: BB497_16175.
